A KEGG organism pathway
Organism: Acinetobacter sp. AS23 (Prokaryotes > Bacteria > other Gammaproteobacteria > Acinetobacter)
Genes are placed on KEGG's reference pathway by orthology. The organism may not use every step.
Only part of this genome's gene assignments is listed here.

## Genes
- ligA (K6I41_15195): DNA ligase (NAD+) [K01972; EC 6.5.1.2]
- polA (K6I41_15915): DNA polymerase I [K02335; EC 2.7.7.7]
- uvrB (K6I41_04795): excinuclease ABC subunit B [K03702]

The pathway described above: Nucleotide excision repair - Acinetobacter sp. AS23
KEGG pathway aasz03420
Class: Genetic Information Processing > Replication and repair
